1310.8 (emmamglass/Bacterial_Pathogens_GENRE_Database): Thiamine metabolism
Organism: Streptococcus sobrinus
4 reactions and 4 genes.
The model file names no subsystems; reactions are grouped by the subsystem or pathway that their identifiers have in BiGG, VMH, KEGG or MetaCyc, so a group may be only a fragment of its pathway.
The model names genes by KEGG entries, such as ssob:DK181_06665. These are probably homologs, not this organism's own genes.

- Pyruvate + H+ + Glyceraldehyde3-phosphate → 1-deoxy-D-xylulose5-phosphate + CO2 in the cytosol. 1-Deoxy-D-Xylulose-5-Phosphate Synthase (EC 2.2.1.7), encoded by ssob:DK181_06665.
- Thiamine phosphate + H2O → Thiamin + Phosphate + H+ in the cytosol. Rxnqt-4191.D (EC 3.1.3.-, 3.1.3.100, 3.1.3.2), encoded by ssob:DK181_01490 or psuu:Psuf_007680.
- ATP + Thiamin ⇌ AMP + TPP + H+ in the cytosol. Thiamine Pyrophosphokinase (EC 2.7.6.2), encoded by ssob:DK181_01500.
- H2O + TPP ⇌ Phosphate + H+ + Thiamine phosphate in the cytosol. Thiamin Diphosphate Phosphohydrolase (EC 3.6.1.15), encoded by ssob:DK181_01490 or psuu:Psuf_007680.